AGORA2 Escherichia coli MS 84 1, a genome-scale metabolic model of Escherichia coli MS 84 1: subsystems with one or two reactions

- (Hydroxymethylphenyl)succinyl-CoA + NAD+ <=> Benzoylsuccinyl-CoA + H+ + NADH in the cytosol. (3S)-3-Hydroxyacyl-CoA:NAD+ oxidoreductase, encoded by HMPREF9536_RS16750 or HMPREF9536_RS15355.
- 4-Methylmuconolactone <=> 3-Methylmuconolactone in the cytosol. 4-Carboxymethyl-4-methylbut-2-en-1,4-olide methylmutase, encoded by WP_001295318.1.
Subsystem: Toluene degradation

- 3-hydroxypropanoyl-CoA(4-) <=> H2O + acryloyl-CoA(4-) in the cytosol. 3-Hydroxypropionyl-CoA hydro-lyase, encoded by (HMPREF9536_RS16750 or HMPREF9536_RS15355) or (HMPREF9536_RS12795 or WP_001069441.1).
Subsystem: Carbon fixation pathways in prokaryotes

- 2-Aminobut-2-enoate + H2O <=> 2-Oxobutanoate + Ammonium in the cytosol. 2-Aminobut-2-enoate aminohydrolase (spontaneous), encoded by HMPREF9536_RS12385.
Subsystem: Glycine, serine and threonine metabolism

- Biuret + H2O <=> Allophanate + Ammonium in the cytosol. biuret amidohydrolase, encoded by HMPREF9536_RS17640 or WP_000114984.1.
- Biuret + H2O + H+ <=> CO2 + Ammonium + Urea in the cytosol. Biuret amidohydrolase, encoded by HMPREF9536_RS17640 or WP_000114984.1.
Subsystem: Atrazine degradation

- Benzamide [extracellular space] <=> Benzamide [periplasm]. Benzamide diffusion extracellular to periplasm, no gene assigned.
Subsystem: Transport, extracellular

- (3S)-Citryl-CoA <=> Acetyl-CoA + H+ + Oxaloacetate in the cytosol. (3S)-citryl-CoA oxaloacetate-lyase (acetyl-CoA-forming), encoded by HMPREF9536_RS22000 or WP_000478699.1.
Subsystem: C5-branched dibasic acid metabolism

- 2 Ferrocytochrome C + Hydrogen peroxide + 2 H+ => 2 Ferricytochrome c + 2 H2O in the cytosol. Cytochrome c peroxidase (EC 1.11.1.5), encoded by WP_000784821.1.
- H2O + Diphosphate => H+ + 2 phosphate in the cytosol. Inorganic Diphosphatase (EC 3.6.1.1), encoded by (HMPREF9536_RS07615 or WP_000055071.1) or WP_000917130.1.
Subsystem: Oxidative phosphorylation

- H2O + Isochorismate => 2,3-Dihydro-2,3-dihydroxybenzoate + Pyruvate in the cytosol. isochorismatase (EC 3.3.2.1), encoded by HMPREF9536_RS00625 or (WP_001007142.1 or WP_001351729.1).
- 2,3-Dihydro-2,3-dihydroxybenzoate + NAD+ <=> 2,3-Dihydroxybenzoate + H+ + NADH in the cytosol. 2,3-dihydro-2,3-dihydroxybenzoate dehydrogenase (EC 1.3.1.28), encoded by HMPREF9536_RS00620.
Subsystem: Biosynthesis of siderophore group nonribosomal peptides

- CDP-4-dehydro-3-6-dideoxy-D-glucose + H2O + NAD+ <=> CDP-4-dehydro-6-deoxy-D-glucose + H+ + NADH in the cytosol. CDP-4-dehydro-3,6-dideoxy-D-glucose:NAD+ 3-oxydoreductase, encoded by WP_000643336.1 or WP_000667030.1.
- CDP-4-dehydro-3-6-dideoxy-D-glucose + H2O + NADP+ <=> CDP-4-dehydro-6-deoxy-D-glucose + H+ + NADPH in the cytosol. CDP-4-dehydro-3,6-dideoxy-D-glucose:NADP+ 3-oxydoreductase, encoded by WP_000643336.1 or WP_000667030.1.
Subsystem: Polyketide sugar unit biosynthesis

- 2,3-Dimethylmalate <=> Propionate + Pyruvate in the cytosol. 2,3-Dimethylmalate pyruvate-lyase, encoded by WP_000639996.1.
- Methylitaconate <=> 2,3-Dimethylmaleate in the cytosol. Methylitaconate delta2-delta3-isomerase, encoded by WP_000151582.1.
Subsystem: Nicotine degradation

- FAD + H2O + trimethylamine => FADH2 + H+ + Trimethylamine N-oxide in the cytosol. NADH:trimethylamine-N-oxide oxidoreductase, irreversible, encoded by HMPREF9536_RS12615 or HMPREF9536_RS20705.
- 2 H+ + NADH + Trimethylamine N-oxide => H2O + NAD+ + trimethylamine in the cytosol. NADH:trimethylamine-N-oxide oxidorductase, irreversible, encoded by HMPREF9536_RS12615 or HMPREF9536_RS20705.
Subsystem: Primary amine metabolism

- 2-Oxoglutarate + Gibberellin A9 + O2 <=> CO2 + Gibberellin A4 + Succinate in the cytosol. (Gibberellin-9),2-oxoglutarate:oxygen oxidoreductase (3beta-hydroxylating), encoded by WP_000004024.1.
- 2-Oxoglutarate + Gibberellin 20 + O2 => CO2 + Gibberellin 1 + Succinate in the cytosol. (Gibberellin-20),2-oxoglutarate:oxygen oxidoreductase (3beta-hydroxylating), encoded by WP_000004024.1.
Subsystem: Diterpenoid biosynthesis

- H2O + Lactulose => D-Fructose + D-Galactose in the cytosol. B-galactosidase (Lactulose), encoded by 749533.3.1457_12.peg.
Subsystem: Heparan sulfate degradation

- L-Glutamyl-tRNA(Glu) + H+ + NADPH => L-Glutamate 1-semialdehyde + NADP+ + tRNA (Glu) in the cytosol. glutamyl-tRNA reductase (EC 1.2.1.70), encoded by WP_001324480.1 or HMPREF9536_RS04270.
- ATP + L-glutamate + tRNA (Glu) => AMP + L-Glutamyl-tRNA(Glu) + Diphosphate in the cytosol. Glutamyl-tRNA synthetase (EC 6.1.1.17), encoded by HMPREF9536_RS19415.
Subsystem: tRNA Charging

- gibberellin A1(1-) + H2O => GA2 + D-Galactose in the cytosol. Beta-Galactosidase (EC 3.2.1.23), encoded by HMPREF9536_RS18245.
Subsystem: Glycosphingolipid metabolism

- 5(S)-HPETE(1-) + 2 Reduced glutathione => 5(S)-HETE + Oxidized glutathione + H2O in the cytosol. Glutathione Peroxidase (EC 1.11.1.9), encoded by HMPREF9536_RS13470 or WP_001154183.1.
Subsystem: Arachidonic acid metabolism

- 3a,7a-Dihydroxy-5b-24-oxocholestanoyl-CoA + CoA => chenodeoxycholoyl coenzyme a + Propanoyl-CoA in the cytosol. Propanoyl Coenzyme A C-Acyltransferase cytosolic, encoded by HMPREF9536_RS18235 or WP_001361018.1.
- NAD+ + 5beta-cholestane-3alpha,7alpha,26-triol <=> H+ + NADH + 3alpha,7alpha-dihydroxy-5beta-cholestan-26-al in the cytosol. Alcohol Dehydrogenase Bile Acid Biosynthesis, encoded by HMPREF9536_RS20870 or WP_000855625.1 or HMPREF9536_RS15115 or WP_024199058.1 or HMPREF9536_RS18155 or HMPREF9536_RS02440 or HMPREF9536_RS07420 or WP_000737352.1.
Subsystem: Bile acid synthesis

- L-cysteate(1-) + H+ => CO2 + Taurine in the cytosol. 3-Sulfoalanine Carboxy-Lyase (EC 4.1.1.15, 4.1.1.29), encoded by WP_001295380.1 or WP_000978681.1.
- L-arginine + Taurine <=> Ornithine + Taurocyamine in the cytosol. L-arginine:taurine amidinotransferase, encoded by HMPREF9536_RS03045 or HMPREF9536_RS10230 or HMPREF9536_RS17910 or HMPREF9536_RS21475.
Subsystem: Taurine and hypotaurine metabolism

- Protein serine <=> [Protein]-D-serine in the cytosol. [Protein]-L-serine epimerase, encoded by WP_000201827.1 or HMPREF9536_RS21580.
- ATP + Protein histidine => ADP + H+ + Protein N-pros-phosphohistidine in the cytosol. ATP:protein-L-histidine N(pi)-phosphotransferase, encoded by HMPREF9536_RS16970 or HMPREF9536_RS09040 or WP_000095707.1.
Subsystem: Histone phosphorylation

- cis-2-Methyl-5-isopropylhexa-2,5-dienal + H2O + NAD+ <=> cis-2-Methyl-5-isopropylhexa-2,5-dienoic acid + 2 H+ + NADH in the cytosol. cis-2-Methyl-5-isopropylhexa-2,5-dienal dehydrogenase, encoded by HMPREF9536_RS01985 or WP_001289162.1 or WP_000799956.1.
- H2O + NAD+ + trans-2-Methyl-5-isopropylhexa-2,5-dienal <=> 2 H+ + NADH + trans-2-Methyl-5-isopropylhexa-2,5-dienoic acid in the cytosol. trans-2-Methyl-5-isopropylhexa-2,5-dienal dehydrogenase, encoded by WP_000799956.1 or WP_001289162.1 or HMPREF9536_RS01985.
Subsystem: Limonene and pinene degradation

- 2-Methylnaphthalene + Fumarate => Naphthyl-2-methyl-succinic acid in the cytosol. Spore photoproduct lyase (EC 4.1.99.-), encoded by WP_001076986.1.
- Naphthyl-2-methyl-succinic acid + Succinyl-CoA <=> Naphthyl-2-methyl-succinyl-CoA + Succinate in the cytosol. Acetyl-CoA:acetoacetyl-CoA transferase, alpha subunit (EC 2.8.3.8) (EC 2.8.3.-), encoded by (HMPREF9536_RS17325 or HMPREF9536_RS13560) and (HMPREF9536_RS17320 or HMPREF9536_RS13560).
Subsystem: Naphthalene degradation

- Ornithine <=> D-ornithinium(1+) in the cytosol. Ornithine racemase, encoded by HMPREF9536_RS15355 or HMPREF9536_RS16750.
Subsystem: D-Arginine and D-ornithine metabolism

- (Z)-Phenylacetaldehyde oxime <=> Benzyl cyanide + H2O in the cytosol. (Z)-phenylacetaldehyde-oxime hydro-lyase, encoded by HMPREF9536_RS04165 or WP_000197840.1 or HMPREF9536_RS06490.
Subsystem: Cyanoamino acid metabolism

- H2O + pantetheine => cysteaminium + (R)-Pantothenate in the cytosol. (R)-Pantetheine Amidohydrolase (EC 3.5.1.92), encoded by HMPREF9536_RS13310 or WP_000368492.1.
Subsystem: CoA catabolism

- ATP + Lipoate <=> lipoyl-AMP(1-) + Diphosphate in the cytosol. RE1944 (EC 2.3.1.65), encoded by HMPREF9536_RS10345 or HMPREF9536_RS10350.
Subsystem: Lipoate metabolism

- H2O + Sedoheptulose 1,7-bisphosphate => phosphate + Sedoheptulose 7-phosphate in the cytosol. Sedoheptulose 1,7-bisphosphate 1-phosphohydrolase, encoded by HMPREF9536_RS16160.
Subsystem: Carbon fixation in photosynthetic organisms

- S-Adenosyl-L-methionine + Phospholipid olefinic fatty acid <=> S-Adenosyl-L-homocysteine + H+ + Phospholipid methylene fatty acid in the cytosol. S-Adenosyl-L-methionine:unsaturated-phospholipid methyltransferase, encoded by HMPREF9536_RS15410.
Subsystem: Isoquinoline alkaloid biosynthesis

- H2O + Se-Adenosylselenohomocysteine => Adenosine + Selenohomocysteine in the cytosol. Se-Adenosylselenohomocysteine Hydrolase (EC 3.3.1.1), encoded by WP_001007142.1 or WP_001351729.1.
- ATP + H2O + Selenide => AMP + phosphate + Selenophosphate in the cytosol. Selenophosphate Synthase (EC 2.7.9.3), encoded by HMPREF9536_RS13210 or (WP_000371934.1 or WP_001297658.1).
Subsystem: Selenoamino acid metabolism